A KEGG organism pathway
Organism: Prochlorococcus marinus MIT 9301 (Prokaryotes > Bacteria > Cyanobacteriota > Prochlorococcus)
Projected from a reference pathway through KEGG orthologs, so not all of it need apply to this organism.

[Genes]
  rne (P9301_16921): S1 RNA binding domain:Ribonuclease E and G [K08300; EC 3.1.26.12]
  eno (P9301_02281): Enolase [K01689; EC 4.2.1.11]
  P9301_13921: polyribonucleotide nucleotidyltransferase [K00962; EC 2.7.7.8]
  vacB (P9301_10211): putative acetazolamide conferring resistance protein Zam [K12573; EC 3.1.13.1]
  srmB (P9301_12081): putative ATP-dependent RNA helicase [K05592; EC 5.6.2.7]
  P9301_18421: Predicted hydrolase of the metallo-beta-lactamase superfamily [K12574; EC 3.1.-.-]
  P9301_18951: Molecular chaperone DnaK2, heat shock protein hsp70-2 [K04043]
  P9301_09621: Molecular chaperone DnaK, heat shock protein hsp70 [K04043]
  groL (P9301_04761): GroEL2 protein (Chaperonin cpn60 2) [K04077; EC 5.6.1.7]
  groEL (P9301_16261): GroEL protein (Chaperonin cpn60) [K04077; EC 5.6.1.7]
  ppk (P9301_18871): putative Polyphosphate kinase [K00937; EC 2.7.4.1]
  P9301_03271: tRNA nucleotidyltransferase/poly(A) polymerase [K00970; EC 2.7.7.19]

The pathway described above: RNA degradation - Prochlorococcus marinus MIT 9301
KEGG pathway pmg03018
Class: Genetic Information Processing > Folding, sorting and degradation
